Lipopolysaccharide biosynthesis in an organism or community that the file does not name
Subsystem of gapfilled_cpd11416_c0 (C-CoMP-STC/GEM-mit1002), a genome-scale metabolic model of an organism or community that the file does not name. It holds 19 reactions and 13 genes.
The model file names no subsystems; reactions are grouped by the subsystem or pathway that their identifiers have in BiGG, VMH, KEGG or MetaCyc, so a group may be only a fragment of its pathway.

1. phosphoenolpyruvate:D-arabinose-5-phosphate C-(1-carboxyvinyl)transferase (phosphate-hydrolysing, 2-carboxy-2-oxoethyl-forming) (rxn02331_c0), EC 2.5.1.55, 4.1.2.16
   H2O + Phosphoenolpyruvate + D-Arabinose5-phosphate → Phosphate + 3-Deoxy-D-manno-octulosonate8-phosphate  (cytosol)
   Genes: 1456

2. 3-Deoxy-D-manno-octulosonate-8-phosphate 8-phosphohydrolase (rxn02404_c0), EC 3.1.3.45
   H2O + 3-Deoxy-D-manno-octulosonate8-phosphate → Phosphate + KDO  (cytosol)
   Genes: 811

3. CTP:3-deoxy-D-manno-octulosonate cytidylyltransferase (rxn02405_c0), EC 2.7.7.38
   CTP + KDO → PPi + H+ + CMP-KDO  (cytosol)
   Genes: 1851

4. CMP-3-deoxy-D-manno-oct-2-ulosonate:(KDO)-lipid IVA 3-deoxy-D-manno-oct-2-ulosonate transferase (rxn03439_c0), EC 2.4.99.13
   CMP-KDO + KDO-lipid IV(A) ⇌ CMP + H+ + kdo2-lipid iva  (cytosol)
   Genes: 378

5. Endotoxin Synthesis (lauroyl transferase) (rxn06865_c0), EC 2.3.1.-, 2.3.1.241
   kdo2-lipid iva + Dodecanoyl-ACP → Lauroyl-KDO2-lipid IV(A) + ACP  (cytosol)
   Genes: 2781

6. Endotoxin Synthesis (myristoyl transferase) (rxn06848_c0), EC 2.3.1.-
   Lauroyl-KDO2-lipid IV(A) + Myristoyl-ACP → kdo2-lipid a + ACP  (cytosol)

7. CMP-3-deoxy-D-manno-oct-2-ulosonate:lipid IVA 3-deoxy-D-manno-oct-2-ulosonate transferase (rxn03182_c0), EC 2.4.99.12
   CMP-KDO + Lipid IV(A) ⇌ CMP + H+ + KDO-lipid IV(A)  (cytosol)
   Genes: 378

8. ATP:(KDO)-lipid IVA 3-deoxy-alpha-D-manno-oct-2-ulopyranose 4-phosphotransferase (rxn16609_c0), EC 2.7.1.166
   ATP + KDO-lipid IV(A) → ADP + H+ + 4-O-Phospho-alpha-Kdo-(2->6)-lipid IVA  (cytosol)
   Genes: 55

9. (R)-3-Hydroxytetradecanoly-[acyl-carrier-protein]:UDP-N-acetyl-glucosamine 3-O-(3-hydroxytetradecanoyl)transferase (rxn06729_c0), EC 2.3.1.129
   UDP-N-acetylglucosamine + H+ + HMA → UDP-3-O-(beta-hydroxymyristoyl)-N-acetylglucosamine + ACP  (cytosol)
   Genes: 989 or 1665

10. UDP-3-O-[(3R)-3-hydroxymyristoyl]-N-acetylglucosamine amidohydrolase (rxn03146_c0), EC 3.5.1.108
   H2O + UDP-3-O-(beta-hydroxymyristoyl)-N-acetylglucosamine ⇌ Acetate + UDP-3-O-(beta-hydroxymyristoyl)-D-glucosamine  (cytosol)
   Genes: 2916

11. (3R)-3-hydroxymyristoyl-[acyl-carrier protein]:UDP-3-O-[(3R)-3-hydroxymyristoyl]-alpha-D-glucosamine N-acetyltransferase (rxn06723_c0), EC 2.3.1.191
   UDP-3-O-(beta-hydroxymyristoyl)-D-glucosamine + HMA → UDP-2,3-bis(3-hydroxytetradecanoyl)glucosamine + ACP  (cytosol)
   Genes: 2613

12. UDP-2,3-bis(3-hydroxytetradecanoyl)glucosamine:2,3-bis-(3-hydroxytetradecanoyl)-alpha-D-glucosaminyl-1-phosphate 2,3-bis(3-hydroxytetradecanoyl)-glucosaminyltransferase (rxn03159_c0), EC 2.4.1.182
   UDP-2,3-bis(3-hydroxytetradecanoyl)glucosamine + Lipid X ⇌ UDP + Lipid A disaccharide  (cytosol)
   Genes: 990

13. ATP:2,3,2',3'-tetrakis(3-hydroxytetradecanoyl)-D-glucosaminyl-beta-D-1,6-glucosaminyl-alpha-phosphate 4-O'-phosphotransferase (rxn03181_c0), EC 2.7.1.130
   ATP + Lipid A disaccharide → ADP + H+ + Lipid IV(A)  (cytosol)
   Genes: 1849

14. UDP-2,3-bis[(3R)-3-hydroxymyristoyl]-alpha-D-glucosamine 2,3-bis[(3R)-3-hydroxymyristoyl]-beta-D-glucosaminyl 1-phosphate phosphohydrolase (rxn03130_c0), EC 3.6.1.54
   H2O + UDP-2,3-bis(3-hydroxytetradecanoyl)glucosamine → 2 H+ + UMP + Lipid X  (cytosol)
   Genes: 2417

15. D-glycero-beta-D-manno-heptose-7-phosphate aldose-ketose-isomerase (rxn03917_c0), EC 5.3.1.28
   Sedoheptulose7-phosphate → D-Glycero-D-manno-heptose7-phosphate  (cytosol)

16. ATP:D-glycero-beta-D-manno-heptose 7-phosphate 1-phosphotransferase (rxn03918_c0), EC 2.7.1.167
   D-Glycero-D-manno-heptose7-phosphate + ATP → D-Glycero-D-manno-heptose1-7-bisphosphate + ADP + H+  (cytosol)

17. D-glycero-beta-D-manno-heptose 1,7-bisphosphate 7-phosphohydrolase (rxn03919_c0), EC 3.1.3.82
   H2O + D-Glycero-D-manno-heptose1-7-bisphosphate → D-Glycero-D-manno-heptose1-phosphate + Phosphate  (cytosol)

18. ATP:D-glycero-beta-D-manno-heptose 1-phosphate adenylyltransferase (rxn03916_c0), EC 2.7.7.70
   ATP + D-Glycero-D-manno-heptose1-phosphate → ADP-D-glycero-D-manno-heptose + PPi  (cytosol)

19. ADP-D-glycero-D-manno-heptose 6-epimerase (rxn03511_c0), EC 5.1.3.20
   ADP-D-glycero-D-manno-heptose → ADP-L-glycero-D-manno-heptose  (cytosol)